One subsystem of Path2Models BMID000000140680, a genome-scale metabolic model of Porphyromonas gingivalis (strain TDC60): 4 reactions and 4 genes.
The model assigns no subsystems; reactions are grouped by the KEGG pathway of their KEGG reaction, so a group may be only a fragment of its pathway. Arrows are two-way because the pipeline did not curate directions.

reaction | equation | compartment | EC | gene rule | PMID
(S)-3-Hydroxybutanoyl-CoA:NAD+ oxidoreductase | H(+) + NADH(2-) + acetoacetyl-CoA(4-) <-> (S)-3-hydroxybutanoyl-CoA(4-) + NAD(+) | intracellular | 1.1.1.157, 1.1.1.211, 1.1.1.35 | PGTDC60_1128 | -
(S)-3-Hydroxybutanoyl-CoA hydro-lyase | H2O + crotonoyl-CoA(4-) <-> (S)-3-hydroxybutanoyl-CoA(4-) | intracellular | 4.2.1.-, 4.2.1.116, 4.2.1.17, 4.2.1.55 | PGTDC60_1129 or MetaCyc_GJTB_1155_MONOMER | -
R04293 | H2O + quinolinate(2-) <-> cis,cis-2-amino-3-(3-oxoprop-1-enyl)but-2-enedioate | intracellular | - | - | -
L-tryptophan indole-lyase (deaminating; pyruvate-forming) | H2O + L-tryptophan zwitterion <-> NH4(+) + pyruvate + indole | intracellular | 4.1.99.1 | MetaCyc_GJTB_2113_MONOMER | -

Subsystem: Tryptophan metabolism